A KEGG organism pathway
Organism: Corynebacterium diphtheriae CDCE 8392 (Prokaryotes > Bacteria > Actinomycetota > Corynebacterium)
Projected from a reference pathway through KEGG orthologs, so not all of it need apply to this organism.

Reaction sequence 1 (genes listed for only part of it)
1. GTP => Formamidopyrimidine nucleoside triphosphate. GTP + H2O <=> Formamidopyrimidine nucleoside triphosphate (R00428, EC 3.5.4.16). Catalysed by GTP cyclohydrolase IA: folE (CDCE8392_1884).
2. Formamidopyrimidine nucleoside triphosphate => 2,5-Diaminopyrimidine nucleoside triphosphate. Formamidopyrimidine nucleoside triphosphate + H2O <=> 2,5-Diaminopyrimidine nucleoside triphosphate + Formate (R05046, EC 3.5.4.16). Catalysed by GTP cyclohydrolase IA: folE.
3. 2,5-Diaminopyrimidine nucleoside triphosphate <=> 2,5-Diamino-6-(5'-triphosphoryl-3',4'-trihydroxy-2'-oxopentyl)-amino-4-oxopyrimidine (R05048, EC 3.5.4.16). Catalysed by GTP cyclohydrolase IA: folE.
4. 2,5-Diamino-6-(5'-triphosphoryl-3',4'-trihydroxy-2'-oxopentyl)-amino-4-oxopyrimidine => 7,8-Dihydroneopterin 3'-triphosphate. 7,8-Dihydroneopterin 3'-triphosphate + H2O <=> 2,5-Diamino-6-(5'-triphosphoryl-3',4'-trihydroxy-2'-oxopentyl)-amino-4-oxopyrimidine (R04639, EC 3.5.4.16). Catalysed by GTP cyclohydrolase IA: folE.
5. 7,8-Dihydroneopterin 3'-triphosphate => Dihydroneopterin phosphate. Reaction R04638. No gene is listed for this step.
6. Dihydroneopterin phosphate => 7,8-Dihydroneopterin. Reaction R04621. No gene is listed for this step.
7. 7,8-Dihydroneopterin => 6-(Hydroxymethyl)-7,8-dihydropterin. 7,8-Dihydroneopterin <=> Glycolaldehyde + 6-(Hydroxymethyl)-7,8-dihydropterin (R03504, EC 4.1.2.25). Catalysed by 7,8-dihydroneopterin aldolase/epimerase/oxygenase: folX (CDCE8392_1881).
8. 6-(Hydroxymethyl)-7,8-dihydropterin => 6-Hydroxymethyl-7,8-dihydropterin diphosphate. ATP + 6-(Hydroxymethyl)-7,8-dihydropterin <=> AMP + 6-Hydroxymethyl-7,8-dihydropterin diphosphate (R03503, EC 2.7.6.3). Catalysed by 2-amino-4-hydroxy-6-hydroxymethyldihydropteridine diphosphokinase: folK (CDCE8392_1880).
9. From the product of step 7: 6-(Hydroxymethyl)-7,8-dihydropterin => Dihydropteroate. 6-(Hydroxymethyl)-7,8-dihydropterin + 4-Aminobenzoate <=> Dihydropteroate + H2O (R03066, EC 2.5.1.15). Catalysed by dihydropteroate synthase: CDCE8392_1882.
10. From the product of step 8: 6-Hydroxymethyl-7,8-dihydropterin diphosphate => Dihydropteroate. 6-Hydroxymethyl-7,8-dihydropterin diphosphate + 4-Aminobenzoate <=> Diphosphate + Dihydropteroate (R03067, EC 2.5.1.15). Catalysed by dihydropteroate synthase: CDCE8392_1882.
11. Dihydropteroate => Dihydrofolate. ATP + Dihydropteroate + L-Glutamate <=> ADP + Orthophosphate + Dihydrofolate (R02237, EC 6.3.2.12, 6.3.2.17). Catalysed by dihydrofolate synthase / folylpolyglutamate synthase: folC (CDCE8392_1680).
12. Dihydrofolate <=> Tetrahydrofolate. Tetrahydrofolate + NAD+ <=> Dihydrofolate + NADH + H+ (R00936, EC 1.5.1.3). Catalysed by dihydrofolate reductase: CDCE8392_0736. Alternatively: Tetrahydrofolate + NADP+ <=> Dihydrofolate + NADPH + H+ (R00939, EC 1.5.1.3). Catalysed by dihydrofolate reductase: CDCE8392_0736.

Further reactions
* GTP => 2,5-Diamino-6-(5-phospho-D-ribosylamino)pyrimidin-4(3H)-one. GTP + 4 H2O <=> Formate + 2,5-Diamino-6-(5-phospho-D-ribosylamino)pyrimidin-4(3H)-one + 2 Orthophosphate (R00425, EC 3.5.4.25). Catalysed by 3,4-dihydroxy 2-butanone 4-phosphate synthase / GTP cyclohydrolase II: ribA (CDCE8392_1220).
* GTP => (8S)-3',8-Cyclo-7,8-dihydroguanosine 5'-triphosphate. GTP + S-Adenosyl-L-methionine + Reduced acceptor <=> (8S)-3',8-Cyclo-7,8-dihydroguanosine 5'-triphosphate + 5'-Deoxyadenosine + L-Methionine + Acceptor (R09394, EC 4.1.99.22). Catalysed by GTP 3',8-cyclase: moaA (CDCE8392_0458).
* (8S)-3',8-Cyclo-7,8-dihydroguanosine 5'-triphosphate => Precursor Z. (8S)-3',8-Cyclo-7,8-dihydroguanosine 5'-triphosphate + H2O <=> Precursor Z + Diphosphate (R11372, EC 4.6.1.17). Catalysed by cyclic pyranopterin monophosphate synthase: moaC (CDCE8392_0456).
* 7,8-Dihydroneopterin => 7,8-Dihydroxanthopterin. 7,8-Dihydroneopterin + Oxygen <=> 7,8-Dihydroxanthopterin + Formate + Glycolaldehyde (R11037, EC 1.13.11.81). Catalysed by 7,8-dihydroneopterin aldolase/epimerase/oxygenase: folX.
* 7,8-Dihydroneopterin <=> 7,8-Dihydromonapterin (R11073, EC 5.1.99.8). Catalysed by 7,8-dihydroneopterin aldolase/epimerase/oxygenase: folX.
* Dihydrofolate <=> Folate. Dihydrofolate + NAD+ <=> Folate + NADH + H+ (R02235, EC 1.5.1.3). Catalysed by dihydrofolate reductase: CDCE8392_0736.
* Folate => Tetrahydrofolate. Tetrahydrofolate + 2 NAD+ <=> Folate + 2 NADH + 2 H+ (R00937, EC 1.5.1.3). Catalysed by dihydrofolate reductase: CDCE8392_0736.
* Tetrahydrofolate <=> THF-L-glutamate. ATP + Tetrahydrofolate + L-Glutamate <=> ADP + Orthophosphate + THF-L-glutamate (R00942, EC 6.3.2.17). Catalysed by dihydrofolate synthase / folylpolyglutamate synthase: folC.
* Folate => Tetrahydrofolate. Tetrahydrofolate + 2 NADP+ <=> Folate + 2 NADPH + 2 H+ (R00940, EC 1.5.1.3). Catalysed by dihydrofolate reductase: CDCE8392_0736.
* Dihydrofolate <=> Folate. Dihydrofolate + NADP+ <=> Folate + NADPH + H+ (R02236, EC 1.5.1.3). Catalysed by dihydrofolate reductase: CDCE8392_0736.
* 7,8-Dihydrobiopterin => Tetrahydrobiopterin. Tetrahydrobiopterin + NADP+ <=> 7,8-Dihydrobiopterin + NADPH + H+ (R11765, EC 1.5.1.3). Catalysed by dihydrofolate reductase: CDCE8392_0736.
* Chorismate => 4-Amino-4-deoxychorismate. Chorismate + L-Glutamine <=> 4-Amino-4-deoxychorismate + L-Glutamate (R01716, EC 2.6.1.85). Catalysed by para-aminobenzoate synthetase: pabB (CDCE8392_1685).
* 4-Amino-4-deoxychorismate => 4-Aminobenzoate. 4-Amino-4-deoxychorismate <=> 4-Aminobenzoate + Pyruvate (R05553, EC 4.1.3.38). Catalysed by 4-amino-4-deoxychorismate lyase: CDCE8392_1803.
* THF-polyglutamate <=> THF-polyglutamate. ATP + THF-polyglutamate(n) + L-Glutamate <=> ADP + Orthophosphate + THF-polyglutamate(n+1) (R04241, EC 6.3.2.17). Catalysed by dihydrofolate synthase / folylpolyglutamate synthase: folC.

The pathway described above: Folate biosynthesis - Corynebacterium diphtheriae CDCE 8392
KEGG pathway cdd00790
Class: Metabolism > Metabolism of cofactors and vitamins
